De Novo Triacylglycerol Biosynthesis TG(8:0/22:0/14:0) (PW141236)

Organism: Mus musculus
Category: Metabolic
Propagated by homology from PW027807

Summary:
A triglyceride (TG, triacylglycerol, TAG, or triacylglyceride) is an ester derived from glycerol and three fatty acids. Triglycerides are the main constituents of body fat in humans and other animals, as well as vegetable fat. They are also present in the blood to enable the bidirectional transference of adipose fat and blood glucose from the liver, and are a major component of human skin oils. (Wikipedia) De novo biosynthesis of triglycerides is also known as the phosphatidic acid pathway, and it is mainly associated with the liver and adipose tissue. All membrane-localized enzymes are coloured dark green in the image. First, dihydroxyacetone phosphate (or glycerone phosphate) from glycolysis is used by the cytosolic enzyme glycerol-3-phosphate dehydrogenase [NAD(+)] to synthesize sn-glycerol 3-phosphate. Second, the mitochondrial outer membrane enzyme glycerol-3-phosphate acyltransferase esterifies an acyl-group to the sn-1 position of sn-glycerol 3-phosphate to form 1-acyl-sn-glycerol 3-phosphate (lysophosphatidic acid or LPA). The next three steps are localized to the endoplasmic reticulum membrane. The enzyme 1-acyl-sn-glycerol-3-phosphate acyltransferase converts LPA into phosphatidic acid (1,2-diacyl-sn-glycerol 3-phosphate) by esterifying an acyl-group to the sn-2 position of the glycerol backbone. Next, magnesium-dependent phosphatidate phosphatase catalyzes the conversion of phosphatidic acid into diacylglycerol. Last, the enzyme diacylglycerol O-acyltransferase synthesizes triacylglycerol from diacylglycerol and a fatty acyl-CoA.

Proteins:
Glycerol-3-phosphate dehydrogenase [NAD(+)], cytoplasmic (Gpd1, P13707); Glycerol-3-phosphate dehydrogenase [NAD(+)], cytoplasmic (Gpd1, Q5DTS5); Glycerol-3-phosphate acyltransferase; 1-acyl-sn-glycerol-3-phosphate acyltransferase

Genes in the diagram:
Gpam, Agpat1, Lpin1, Dgat1

Metabolites:
Coenzyme A; DG(8:0/22:0/0:0); Dihydroxyacetone phosphate; Docosanoyl-CoA; Glycerol 3-phosphate; Hydrogen Ion; LysoPA(8:0/0:0); NAD; NADH; Octanoyl-CoA; PA(8:0/22:0); Phosphate; Tetradecanoyl-CoA ; TG(8:0/22:0/14:0); Water

Reactions among these elements:
1. Dihydroxyacetone phosphate + NADH => Glycerol 3-phosphate + NAD; catalysed by Glycerol-3-phosphate dehydrogenase [NAD(+)], cytoplasmic (Gpd1)
2. Octanoyl-CoA + Glycerol 3-phosphate => Coenzyme A + LysoPA(8:0/0:0); catalysed by Glycerol-3-phosphate acyltransferase (Gpam)
3. LysoPA(8:0/0:0) + Docosanoyl-CoA => Coenzyme A + PA(8:0/22:0); catalysed by 1-Acyl-sn-glycerol-3-phosphate acyltransferase
4. PA(8:0/22:0) + Water => DG(8:0/22:0/0:0) + Phosphate; catalysed by Phosphatidate phosphatase
5. DG(8:0/22:0/0:0) + Tetradecanoyl-CoA  => TG(8:0/22:0/14:0) + Coenzyme A; catalysed by Diacylglycerol O-acyltransferase